1653435.3 (emmamglass/ProbioticsAndWomensHealth): Folate biosynthesis
Organism: Merdimonas faecis
11 reactions and 13 genes.
The model file names no subsystems; reactions are grouped by the subsystem or pathway that their identifiers have in BiGG, VMH, KEGG or MetaCyc, so a group may be only a fragment of its pathway.
Gene identifiers with a prefix, such as mpy:Mpsy_0101, appear to be sequence matches in KEGG and can belong to other species.

- H2O + GTP → 8-amino-2,12,12-trihydroxy-4,4a,5a,6,9,10,11,11a,12,12a-decahydro-[1,3,2]dioxaphosphinino[4',5':5,6]pyrano[3,2-g]pteridine 2-oxide + PPi + H+ in the cytosol. Molybdenum Cofactor Biosynthesis Protein 1 (EC 4.1.99.18), encoded by mpy:Mpsy_0101 or mpz:Marpi_1498 or ehl:EHLA_1734 or cbv:U729_1828 or pis:Pisl_1101 or thb:N186_04345.
- H2O + GTP → Formamidopyrimidine nucleoside triphosphate + H+ in the cytosol. Gtp 8,9-Hydrolase (EC 3.5.4.16), encoded by csci:HDCHBGLK_03407 or ful:C4N20_06915.
- H2O + Formamidopyrimidine nucleoside triphosphate ⇌ 2,5-Diaminopyrimidine nucleoside triphosphate + Formate + H+ in the cytosol. Formamidopyrimidine Nucleoside Triphosphate Amidohydrolase (EC 3.5.4.16), encoded by csci:HDCHBGLK_03407 or ful:C4N20_06915.
- 2,5-Diaminopyrimidine nucleoside triphosphate ⇌ 2,5-Diamino-6-(5'-triphosphoryl-3',4'-trihydroxy-2'-oxopentyl)- amino-4-oxopyrimidine in the cytosol. 2,5-Diaminopyrimidine Nucleoside Triphosphate Mutase (EC 3.5.4.16), encoded by csci:HDCHBGLK_03407 or ful:C4N20_06915.
- 2,5-Diamino-6-(5'-triphosphoryl-3',4'-trihydroxy-2'-oxopentyl)- amino-4-oxopyrimidine → H2O + 7,8-Dihydroneopterin 3'-triphosphate in the cytosol. 2-Amino-4-Hydroxy-6-(Erythro-1,2,3-Trihydroxypropyl) Dihydropteridine Triphosphate Hydrolase (EC 3.5.4.16), encoded by csci:HDCHBGLK_03407 or ful:C4N20_06915.
- 7,8-Dihydroneopterin 3'-triphosphate + 3 H2O → Dihydroneopterin + 3 Phosphate + 2 H+ in the cytosol. 2-Amino-4-Hydroxy-6-(Erythro-1,2,3-Trihydroxypropyl) Dihydropteridine Triphosphate Phosphohydrolase (Alkaline Optimum) (EC 3.1.3.1), encoded by pmo:Pmob_1448.
- Dihydroneopterin ⇌ Glycolaldehyde + 6-hydroxymethyl dihydropterin in the cytosol. Dihydroneopterin Aldolase (EC 4.1.2.25), encoded by csci:HDCHBGLK_03410.
- 6-hydroxymethyl dihydropterin + ABEE ⇌ H2O + Dihydropteroate in the cytosol. 2-Amino-4-hydroxy-6-hydroxymethyl-7,8-dihydropteridine:4- (EC 2.5.1.15), encoded by csci:HDCHBGLK_03409.
- Dihydropteroate + ATP + L-Glutamate → Dihydrofolate + ADP + Phosphate + H+ in the cytosol. 7,8-dihydrofolate synthetase (EC 6.3.2.12, 6.3.2.17), encoded by csci:HDCHBGLK_00579 or csci:HDCHBGLK_03406.
- ATP + 6-hydroxymethyl dihydropterin ⇌ AMP + 2 H+ + 2-Amino-4-hydroxy-6-hydroxymethyl-7-8-dihydropteridinediphosphate in the cytosol. 2-amino-4-hydroxy-6-hydroxymethyldihydropteridine diphosphokinase (EC 2.7.6.3), encoded by csci:HDCHBGLK_03410.
- ABEE + 2-Amino-4-hydroxy-6-hydroxymethyl-7-8-dihydropteridinediphosphate → PPi + Dihydropteroate in the cytosol. (2-amino-4-hydroxy-7,8-dihydropteridin-6-yl)methyl-diphosphate:4-aminobenzoate 2-amino-4-hydroxydihydropteridine-6-methenyltransferase (EC 2.5.1.15), encoded by csci:HDCHBGLK_03409.